combined_model_with_databases_subs (diCenzo-Lab/011_2023_Soybean_FBA): Glycolysis / Gluconeogenesis rn00630 Glyoxylate and dicarboxylate metabolism rn00680 Methane metabolism rn00720 Carbon fixation pathways in prokaryotes rn01100 Metabolic pathways rn01110 Biosynthesis of secondary metabolites rn01120 Microbial metabolism in diverse environments rn01200 Carbon metabolism MODULE M00357 Methanogenesis, acetate => methane
Organism: an organism or community that the file does not name
4 reactions and 29 genes.

- Shoot_MNXM12 + Shoot_MNXM26 + Shoot_MNXM3 → Shoot_MNXM11 + Shoot_MNXM14 + Shoot_MNXM21 in the compartment p. Shoot R ACETATE--COA-LIGASE-RXN p, encoded by Shoot_GN7V-64443 or Shoot_GN7V-64134 or Shoot_GN7V-62579 or Shoot_GN7V-55356 or Shoot_GN7V-54760 or Shoot_GN7V-64601 or Shoot_GN7V-66135 or Shoot_GN7V-66698 or Shoot_GN7V-45324 or Shoot_GN7V-45906 or Shoot_GN7V-48352 or Shoot_GN7V-52612 or Shoot_GN7V-53208 or Shoot_GN7V-61052. Rhea 23176; KEGG R00235.
- Root_MNXM12 + Root_MNXM26 + Root_MNXM3 → Root_MNXM11 + Root_MNXM14 + Root_MNXM21 in the compartment p. Root R ACETATE--COA-LIGASE-RXN p, encoded by Root_GN7V-64443 or Root_GN7V-64134 or Root_GN7V-62579 or Root_GN7V-55356 or Root_GN7V-54760 or Root_GN7V-64601 or Root_GN7V-66135 or Root_GN7V-66698 or Root_GN7V-45324 or Root_GN7V-45906 or Root_GN7V-48352 or Root_GN7V-52612 or Root_GN7V-53208 or Root_GN7V-61052. Rhea 23176; KEGG R00235.
- Root_MNXM12 + Root_MNXM26 + Root_MNXM3 → Root_MNXM11 + Root_MNXM14 + Root_MNXM21 in the compartment x. Root R ACETATE--COA-LIGASE-RXN x, encoded by Root_GN7V-64443 or Root_GN7V-64134 or Root_GN7V-62579 or Root_GN7V-55356 or Root_GN7V-54760 or Root_GN7V-64601 or Root_GN7V-66135 or Root_GN7V-66698 or Root_GN7V-45324 or Root_GN7V-45906 or Root_GN7V-48352 or Root_GN7V-52612 or Root_GN7V-53208 or Root_GN7V-61052. Rhea 23176; KEGG R00235.
- Nodule_MNXM12 + Nodule_MNXM26 + Nodule_MNXM3 → Nodule_MNXM11 + Nodule_MNXM14 + Nodule_MNXM21 in the compartment x. Nodule R ACETATE--COA-LIGASE-RXN x, encoded by Nodule_GN7V-45906. Rhea 23176; KEGG R00235.